output_orthofinder_from_HS (PaulineGHG/aucomana): glycolysis V (Pyrococcus)
Organism: an organism or community that the file does not name
7 reactions and 11 genes.

1. phosphopyruvate hydratase
   2-phospho-D-glycerate <-> H2O + phosphoenolpyruvate  (cytosol)
   Genes: LF82_0562

2. pyruvate kinase I
   H+ + phosphoenolpyruvate + ADP -> pyruvate + ATP  (cytosol)
   Genes: (LF82_1789) or (LF82_1790)

3. phosphoenolpyruvate synthase
   H2O + ATP + pyruvate <-> 2 H+ + phosphate + phosphoenolpyruvate + AMP  (cytosol)
   Genes: LF82_1709

4. 2,3-bisphosphoglycerate-dependent phosphoglycerate mutase
   2-phospho-D-glycerate <-> 3-phospho-D-glycerate  (cytosol)
   Genes: (LF82_0917) or (LF82_0916)

5. fructose-bisphosphate aldolase, class II family
   β-D-fructose 1,6-bisphosphate <-> glycerone phosphate + D-glyceraldehyde 3-phosphate  (cytosol)
   Genes: (LF82_0623) or (LF82_0624) or (LF82_2895)

6. triosephosphate isomerase
   D-glyceraldehyde 3-phosphate <-> glycerone phosphate  (cytosol)
   Genes: LF82_2292

7. glucose-6-phosphate isomerase
   D-glucopyranose 6-phosphate <-> β-D-fructofuranose 6-phosphate  (cytosol)
   Genes: LF82_1629